Cardiolipin Biosynthesis CL(10:0/18:2(9Z,11Z)/i-19:0/i-19:0) (SMP0178831)

Organism: Homo sapiens
Category: Metabolic

Description
Cardiolipin (CL) is an important component of the inner mitochondrial membrane where it constitutes about 20% of the total lipid composition. It is essential for the optimal function of numerous enzymes that are involved in mitochondrial energy metabolism (Wikipedia). Cardiolipin biosynthesis occurs mainly in the mitochondria, but there also exists an alternative synthesis route for CDP-diacylglycerol that takes place in the endoplasmic reticulum. This second route may supplement this pathway. All membrane-localized enzymes are coloured dark green in the image. First, dihydroxyacetone phosphate (or glycerone phosphate) from glycolysis is used by the cytosolic enzyme glycerol-3-phosphate dehydrogenase [NAD(+)] to synthesize sn-glycerol 3-phosphate. Second, the mitochondrial outer membrane enzyme glycerol-3-phosphate acyltransferase esterifies an acyl-group to the sn-1 position of sn-glycerol 3-phosphate to form 1-acyl-sn-glycerol 3-phosphate (lysophosphatidic acid or LPA). Third, the enzyme 1-acyl-sn-glycerol-3-phosphate acyltransferase converts LPA into phosphatidic acid (PA or 1,2-diacyl-sn-glycerol 3-phosphate) by esterifying an acyl-group to the sn-2 position of the glycerol backbone. PA is then transferred to the inner mitochondrial membrane to continue cardiolipin synthesis. Fourth, magnesium-dependent phosphatidate cytidylyltransferase catalyzes the conversion of PA into CDP-diacylglycerol. Fifth, CDP-diacylglycerol--glycerol-3-phosphate 3-phosphatidyltransferase synthesizes phosphatidylglycerophosphate (PGP). Sixth, phosphatidylglycerophosphatase and protein-tyrosine phosphatase dephosphorylates PGP to form phosphatidylglycerol (PG). Last, cardiolipin synthase catalyzes the synthesis of cardiolipin by transferring a phosphatidyl group from a second CDP-diacylglycerol to PG. It requires a divalent metal cation cofactor.

Proteins
Glycerol-3-phosphate dehydrogenase [NAD(+)], cytoplasmic (GPD1, P21695); 1-Acyl-sn-glycerol-3-phosphate acyltransferase epsilon (AGPAT5, Q9NUQ2); Phosphatidate cytidylyltransferase 2 (CDS2, O95674); CDP-diacylglycerol--glycerol-3-phosphate 3-phosphatidyltransferase, mitochondrial (PGS1, Q32NB8); Phosphatidylglycerophosphatase and protein-tyrosine phosphatase 1 (PTPMT1, Q8WUK0); Cardiolipin synthase (CRLS1, Q9UJA2); Glycerol-3-phosphate acyltransferase

Genes in the diagram
GPAM

Metabolites
(9Z,11Z)-Octadecadienoyl-CoA; CDP-DG(i-19:0/i-19:0); Coenzyme A; Cytidine monophosphate; Cytidine triphosphate; Decanoyl-CoA; Dihydroxyacetone phosphate; Glycerol 3-phosphate; Hydrogen Ion; LysoPA(10:0/0:0); NAD; NADH; PG(16:0/16:0); Phosphate; Pyrophosphate; Water

Reactions among these elements
1. Dihydroxyacetone phosphate + NADH => Glycerol 3-phosphate + NAD; catalysed by Glycerol-3-phosphate dehydrogenase [NAD(+)], cytoplasmic (GPD1)
2. Decanoyl-CoA + Glycerol 3-phosphate => Coenzyme A + LysoPA(10:0/0:0); catalysed by Glycerol-3-phosphate acyltransferase (GPAM), glycerol-3-phosphate acyltransferase

References
PMID 16678169, PMID 21173190, PMID 22409430, PMID 18238778, PMID 24549054, PMID 7772607, PMID 14702039, PMID 17974005